Clostridium_innocuum_HFG2 (aitorres2/Analysis-of-Metabolic-Interactions-in-a-Synthetic-Consortium-Including-Butyrogenic-Gut-Microbes): phosphatidylcholine biosynthesis IV
Organism: [Clostridium] innocuum
3 reactions and 1 gene.

- S-Adenosyl-L-methionine + Phosphoethanolamine <=> H+ + S-Adenosyl-homocysteine + N-Methylethanolamine phosphate in the cytosol. S-Adenosyl-L-methionine:ethanolamine-phosphate N-methyltransferase (EC 2.1.1.103), encoded by contig_53_257153_256425.
- H+ + S-Adenosyl-homocysteine + Phosphocholine => S-Adenosyl-L-methionine + Phosphodimethylethanolamine in the cytosol. S-Adenosyl-L-methionine:phosphodimethylethanolamine N-methyltransferase (EC 2.1.1.103), encoded by contig_53_257153_256425.
- S-Adenosyl-L-methionine + N-Methylethanolamine phosphate => H+ + S-Adenosyl-homocysteine + Phosphodimethylethanolamine in the cytosol. S-Adenosyl-L-methionine:methylethanolamine phosphate N-methyltransferase (EC 2.1.1.103), encoded by contig_53_257153_256425.